Fatty Acid Degradation in Enterocloster clostridioformis
Subsystem of 1531.0 (lanl/friendlyNets), a genome-scale metabolic model of Enterocloster clostridioformis. It holds 9 reactions and 5 genes.
The model file names no subsystems; reactions are grouped by the subsystem or pathway that their identifiers have in BiGG, VMH, KEGG or MetaCyc, so a group may be only a fragment of its pathway.

1. Octanoyl-CoA:oxygen 2-oxidoreductase, EC 1.3.3.6, 1.3.99.-, 1.3.99.13
   FAD + Octanoyl-CoA + H+ <=> FADH2 + (2E)-Octenoyl-CoA  (cytosol)
   Genes: QIX93270.1

2. Lauroyl-CoA:(acceptor) 2,3-oxidoreductase, EC 1.3.3.6, 1.3.99.-, 1.3.99.13
   Lauroyl-CoA + FAD + H+ <=> (2E)-Dodecenoyl-CoA + FADH2  (cytosol)
   Genes: QIX93270.1

3. Acetyl-CoA:acetyl-CoA C-acetyltransferase, EC 2.3.1.9
   2 Acetyl-CoA <=> CoA + Acetoacetyl-CoA  (cytosol)
   Genes: QIX92152.1 or QIX93367.1 or QIX92023.1 or QIX92152.1 or QIX93367.1 or QIX92023.1

4. Decanoyl-CoA:(acceptor) 2,3-oxidoreductase, EC 1.3.3.6, 1.3.99.-, 1.3.99.13
   Decanoyl-CoA + FAD + H+ <=> (2E)-Decenoyl-CoA + FADH2  (cytosol)
   Genes: QIX93270.1

5. Glutaryl-CoA:(acceptor) 2,3-oxidoreductase (decarboxylating), EC 1.3.99.7
   Glutaryl-CoA + FAD + H+ => Crotonyl-CoA + CO2 + FADH2  (cytosol)
   Genes: QIX93270.1

6. Butanoyl-CoA:oxygen 2-oxidoreductase, EC 1.3.3.6, 1.3.8.1, 1.3.99.-
   Crotonyl-CoA + FADH2 => FAD + H+ + Butyryl-CoA  (cytosol)
   Genes: QIX93271.1 or QIX93270.1

7. Tetradecanoyl-CoA:(acceptor) 2,3-oxidoreductase, EC 1.3.3.6, 1.3.99.-, 1.3.99.13
   FAD + H+ + Myristoyl-CoA <=> (2E)-Tetradecenoyl-CoA + FADH2  (cytosol)
   Genes: QIX93270.1

8. Palmitoyl-CoA:oxygen 2-oxidoreductase, EC 1.3.3.6, 1.3.8.9, 1.3.99.-
   FAD + H+ + Palmitoyl-CoA <=> (2E)-Hexadecenoyl-CoA + FADH2  (cytosol)
   Genes: QIX93270.1

9. Hexanoyl-CoA:(acceptor) 2,3-oxidoreductase, EC 1.3.3.6, 1.3.8.1, 1.3.99.-
   FAD + H+ + Hexanoyl-CoA <=> (2E)-Hexenoyl-CoA + FADH2  (cytosol)
   Genes: QIX93270.1

Genes: QIX93270.1, QIX92152.1, QIX93367.1, QIX92023.1, QIX93271.1